One subsystem of 272947.5 (emmamglass/PATHGENN), a genome-scale metabolic model of Rickettsia prowazekii str. Madrid E: 6 reactions and 7 genes.
The model file names no subsystems; reactions are grouped by the subsystem or pathway that their identifiers have in BiGG, VMH, KEGG or MetaCyc, so a group may be only a fragment of its pathway.
Identifiers like hmo:HM1_1592 are KEGG genes, often of other species, which seem to stand in for this genome's matching genes.

1. Udp-N-Acetylmuramoyl-L-Alanyl-D-Glutamyl-L-Lysine:Alanyl-D-Alanine Ligase (Adp-Forming), EC 6.3.2.10
   UDP-N-acetylmuramoyl-L-alanyl-D-glutamyl-L-lysine + ATP + Ala-Ala <=> UDP-N-acetylmuramoyl-L-alanyl-D-glutamyl-L-lysyl-D-alanyl-D-alanine + ADP + Phosphate + H+  (cytosol)
   Genes: hmo:HM1_1592 or rpr:RP596 or halk:CUU95_12670 or net:Neut_0908

2. Undecaprenyl-diphosphate phosphohydrolase, EC 3.6.1.27
   Bactoprenyl diphosphate + H2O => Phosphate + 2 H+ + Undecaprenylphosphate  (cytosol)
   Genes: dor:Desor_1601

3. Udpmurac(Oyl-L-Ala-D-Gamma-Glu-L-Lys-D-Ala-D-Ala):Undecaprenyl-Phosphate Phospho-N-Acetylmuramoyl-Pentapeptide-Transferase, EC 2.7.8.13
   UDPMurAc(oyl-L-Ala-D-gamma-Glu-L-Lys-D-Ala-D-Ala) + Undecaprenylphosphate <=> MurAc(oyl-L-Ala-D-gamma-Glu-L-Lys-D-Ala-D-Ala)-diphospho- undecaprenol + UMP  (cytosol)
   Genes: rpr:RP595

4. Udp-N-Acetylmuramoyl-L-Alanyl-Gamma-D-Glutamyl-Meso-2,6-Diaminopimeloyl-D-Alanyl-D-Alanine:Undecaprenyl-Phosphate Phospho-N-Acetylmuramoyl-Pentapeptide-Transferase, EC 2.7.8.13
   Undecaprenylphosphate + UDP-N-acetylmuramoyl-L-alanyl-D-glutamyl-6-carboxy-L-lysyl-D-alanyl- D-alanine <=> UMP + Undecaprenyl-diphospho-N-acetylmuramoyl-L-alanyl-D-glutamyl-meso-2-6-diaminopimeloyl-D-alanyl-D-alanine  (cytosol)
   Genes: rpr:RP595

5. Udp-N-Acetyl-D-Glucosamine:Undecaprenyl-Diphospho-N-Acetylmuramoyl-L-Alanyl-Gamma-D-Glutamyl-Meso-2,6-Diaminopimeloyl-D-Alanyl-D-Alanine 4-Beta-N-Acetylglucosaminlytransferase, EC 2.4.1.227
   Undecaprenyl-diphospho-N-acetylmuramoyl-L-alanyl-D-glutamyl-meso-2-6-diaminopimeloyl-D-alanyl-D-alanine + UDP-N-acetylglucosamine <=> Undecaprenyl-diphospho-N-acetylmuramoyl--N-acetylglucosamine-L-ala-D-glu-meso-2-6-diaminopimeloyl-D-ala-D-ala + UDP  (cytosol)
   Genes: rpr:RP412

6. Udp-N-Acetyl-D-Glucosamine:N-Acetyl-Alpha-D-Muramyl(Oyl-L-Ala-Gamma-D-Glu-L-Lys-D-Ala-D-Ala)-Diphosphoundecaprenol 4-Beta-N-Acetylglucosaminlytransferase, EC 2.4.1.227
   MurAc(oyl-L-Ala-D-gamma-Glu-L-Lys-D-Ala-D-Ala)-diphospho- undecaprenol + UDP-N-acetylglucosamine <=> Undecaprenyl-diphospho-N-acetylmuramoyl-(N-acetylglucosamine)-L-alanyl-gamma-D-glutamyl-L-lysyl-D-alanyl-D-alanine + UDP  (cytosol)
   Genes: rpr:RP412

Subsystem: Peptidoglycan biosynthesis